One subsystem of Path2Models BMID000000140559, a genome-scale metabolic model of Gordonia bronchialis (strain ATCC 25592 / DSM 43247 / JCM 3198 / NCTC 10667): 3 reactions and 8 genes.
The model assigns no subsystems; reactions are grouped by the KEGG pathway of their KEGG reaction, so a group may be only a fragment of its pathway. Arrows are two-way because the pipeline did not curate directions.

1. ATP:D-glucose 6-phosphotransferase, EC 2.7.1.1, 2.7.1.2
   H(+) + beta-D-glucose 6-phosphate(2-) + ADP <-> ATP + D-glucopyranose  (intracellular)
   Genes: Gbro_3041
   KEGG R00299

2. FMNH2:NADP+ oxidoreductase, EC 1.5.1.-, 1.5.1.29, 1.5.1.38, 1.5.1.39
   2 H(+) + flavin mononucleotide + NADPH <-> FMNH2 + NADP(+)  (intracellular)
   Genes: Gbro_3727 or Gbro_4209 or MetaCyc_GHJF_3330_MONOMER or MetaCyc_GHJF_3771_MONOMER or MetaCyc_GHJF_4252_MONOMER
   KEGG R05706

3. FMNH2:NAD+ oxidoreductase, EC 1.5.1.-, 1.5.1.29, 1.5.1.39, 1.5.1.41, 1.5.1.42
   2 H(+) + NADH(2-) + flavin mononucleotide <-> FMNH2 + NAD(+)  (intracellular)
   Genes: Gbro_3727 or Gbro_4209 or MetaCyc_GHJF_750_MONOMER or MetaCyc_GHJF_2042_MONOMER
   KEGG R05705

Genes: Gbro_3041, Gbro_3727, Gbro_4209, MetaCyc_GHJF_3330_MONOMER, MetaCyc_GHJF_3771_MONOMER, MetaCyc_GHJF_4252_MONOMER, MetaCyc_GHJF_750_MONOMER, MetaCyc_GHJF_2042_MONOMER

Subsystem: Butirosin and neomycin biosynthesis